Cationic antimicrobial peptide (CAMP) resistance - Francisella philomiragia O#319-036
KEGG pathway fpm01503
Organism: Francisella philomiragia O#319-036 (Prokaryotes > Bacteria > other Gammaproteobacteria > Francisella)
Genes are placed on KEGG's reference pathway by orthology. The organism may not use every step.
Class: Human Diseases > Drug resistance: antimicrobial

## Interactions and regulation (reference wiring, genes placed by orthology)
  LA56_1177 [acrA] binds LA56_1178 [acrB].
  The complex of LA56_1177 [acrA] + LA56_1178 [acrB] binds LA56_1278 [tolC].
  lpxA activates KDO2-lipid A.

## Genes
  LA56_1429: hypothetical protein [K03760; EC 2.7.8.43]
  LA56_1177: efflux transporter, RND family, MFP subunit [K03585]
  LA56_1178: acrB/AcrD/AcrF family protein [K18138]
  LA56_1278: outer membrane efflux family protein [K12340]
  lpxA (LA56_992): acyl-[acyl-carrier-protein]-UDP-N-acetylglucosamine O-acyltransferase [K00677; EC 2.3.1.129]
